Pathway: Mismatch repair - Corynebacterium pseudotuberculosis Cp162
KEGG pathway cou03430
Organism: Corynebacterium pseudotuberculosis Cp162 (Prokaryotes > Bacteria > Actinomycetota > Corynebacterium)
Genes are placed on KEGG's reference pathway by orthology. The organism may not use every step.
Class: Genetic Information Processing > Replication and repair

DNA mismatch repair (MMR) is a highly conserved biological pathway that plays a key role in maintaining genomic stability. MMR corrects DNA mismatches generated during DNA replication, thereby preventing mutations from becoming permanent in dividing cells. MMR also suppresses homologous recombination and was recently shown to play a role in DNA damage signaling. Defects in MMR are associated with genome-wide instability, predisposition to certain types of cancer including HNPCC, resistance to certain chemotherapeutic agents, and abnormalities in meiosis and sterility in mammalian systems. The Escherichia coli MMR pathway has been extensively studied and is well characterized. In E. coli, the mismatch-activated MutS-MutL-ATP complex licenses MutH to incise the nearest unmethylated GATC sequence. UvrD and an exonuclease generate a gap. This gap is filled by pol III and DNA ligase. The GATC sites are then methylated by Dam. Several human MMR proteins have been identified based on their homology to E. coli MMR proteins. These include human homologs of MutS and MutL. Although E. coli MutS and MutL proteins are homodimers, human MutS and MutL homologs are heterodimers. The role of hemimethylated dGATC sites as a signal for strand discrimination is not conserved from E. coli to human. Human MMR is presumed to be nick-directed in vivo, and is thought to discriminate daughter and template strands using a strand-specific nick.

## Genes
* CP162_02915: AAA family ATPase [K03657; EC 5.6.2.4]
* CP162_02930: AAA family ATPase [K03657; EC 5.6.2.4]
* pcrA (CP162_03285): DNA helicase PcrA [K03657; EC 5.6.2.4]
* CP162_03780: exodeoxyribonuclease VII large subunit [K03601; EC 3.1.11.6]
* CP162_03775: exodeoxyribonuclease VII small subunit [K03602; EC 3.1.11.6]
* ssb (CP162_10480): single-stranded DNA-binding protein [K03111]
* CP162_08235: single-stranded DNA-binding protein [K03111]
* dnaE (CP162_04185): DNA polymerase III subunit alpha [K02337; EC 2.7.7.7]
* CP162_00015: DNA polymerase III subunit beta [K02338; EC 2.7.7.7]
* CP162_00880: DNA polymerase III subunit gamma and tau [K02343; EC 2.7.7.7]
* holA (CP162_08020): DNA polymerase III subunit delta [K02340; EC 2.7.7.7]
* CP162_01270: DNA polymerase III subunit delta' [K02341; EC 2.7.7.7]
* CP162_00935: DNA polymerase III subunit epsilon [K02342; EC 2.7.7.7]
* CP162_04220: DNA polymerase III subunit epsilon [K02342; EC 2.7.7.7]
* CP162_06600: 3'-5' exonuclease [K02342; EC 2.7.7.7]
* CP162_06750: 3'-5' exonuclease [K02342; EC 2.7.7.7]
* ligA (CP162_06745): NAD-dependent DNA ligase LigA [K01972; EC 6.5.1.2]
